One subsystem of KBase model GCF_000247715.1, a genome-scale metabolic model of Gordonia polyisoprenivorans VH2: 13 reactions and 9 genes.
The model file names no subsystems; reactions are grouped by the subsystem or pathway that their identifiers have in BiGG, VMH, KEGG or MetaCyc, so a group may be only a fragment of its pathway.

1. dimethyallyl diphosphate:NADP+ oxidoreductase, EC 1.17.1.2
   NADPH + H+ + 1-Hydroxy-2-methyl-2-butenyl 4-diphosphate -> H2O + NADP + DMAPP  (cytosol)
   Genes: GPOL_RS07865
   KEGG R07219

2. Isopentenyl-diphosphate delta3-delta2-isomerase, EC 5.3.3.2
   Isopentenyldiphosphate <-> DMAPP  (cytosol)
   Genes: idi
   KEGG R01123

3. Dimethylallyl-diphosphate:isopentenyl-diphosphate, EC 2.5.1.1
   Isopentenyldiphosphate + DMAPP -> PPi + H+ + Geranyldiphosphate  (cytosol)
   Genes: GPOL_RS14010 and GPOL_RS24190
   KEGG R01658

4. Geranyl-diphosphate:isopentenyl-diphosphate geranyltrans-transferase, EC 2.5.1.10
   Isopentenyldiphosphate + Geranyldiphosphate -> PPi + H+ + Farnesyldiphosphate  (cytosol)
   Genes: GPOL_RS05845 or (GPOL_RS24190 and GPOL_RS14010)
   KEGG R02003

5. trans,trans-Farnesyl-diphosphate:isopentenyl-diphosphate farnesyltranstransferase, EC 2.5.1.29
   Isopentenyldiphosphate + Farnesyldiphosphate -> PPi + H+ + Geranylgeranyl diphosphate  (cytosol)
   Genes: GPOL_RS05845 or (GPOL_RS14010 and GPOL_RS24190)
   KEGG R02061

6. Undecaprenyl diphosphate synthase, EC 2.5.1.31
   8 Isopentenyldiphosphate + Farnesyldiphosphate -> 8 PPi + 8 H+ + Bactoprenyl diphosphate  (cytosol)

7. 1-Deoxy-D-xylulose-5-phosphate isomeroreductase, EC 1.1.1.267
   NADP + 2-C-methyl-D-erythritol4-phosphate <-> NADPH + H+ + 1-deoxy-D-xylulose5-phosphate  (cytosol)
   Genes: dxr
   KEGG R05688

8. 1-hydroxy-2-methyl-2-(E)-butenyl 4-diphosphate reductase (dmpp), EC 1.17.1.2
   NADH + H+ + 1-Hydroxy-2-methyl-2-butenyl 4-diphosphate -> H2O + NAD + DMAPP  (cytosol)
   Genes: GPOL_RS07865
   KEGG R08210

9. isopentenyl-diphosphate:NAD+ oxidoreductase, EC 1.17.1.2
   NADH + H+ + 1-Hydroxy-2-methyl-2-butenyl 4-diphosphate -> H2O + NAD + Isopentenyldiphosphate  (cytosol)
   Genes: GPOL_RS07865
   KEGG R08209

10. CTP: 2-C-Methyl-D-erythritol 4-phosphate cytidylyltransferase, EC 2.7.7.60
   CTP + 2-C-methyl-D-erythritol4-phosphate <-> PPi + 4--cytidine5-diphospho-2-C-methyl-D-erythritol  (cytosol)
   Genes: ispD
   KEGG R05633

11. ATP:4-(Cytidine 5'-diphospho)-2-C-methyl-D-erythritol 2-phosphotransferase, EC 2.7.1.148
   ATP + 4--cytidine5-diphospho-2-C-methyl-D-erythritol <-> ADP + H+ + 2-phospho-4--cytidine5-diphospho-2-C-methyl-D-erythritol  (cytosol)
   Genes: GPOL_RS06710
   KEGG R05634

12. 2-Phospho-4-(cytidine 5'-diphospho)-2-C-methyl-D-erythritol CMP-lyase (cyclizing), EC 4.6.1.12
   2-phospho-4--cytidine5-diphospho-2-C-methyl-D-erythritol <-> CMP + 2-C-methyl-D-erythritol2-4-cyclodiphosphate  (cytosol)
   Genes: ispF
   KEGG R05637

13. isopentenyl-diphosphate:NAD(P)+ oxidoreductase, EC 1.17.1.2
   NADPH + H+ + 1-Hydroxy-2-methyl-2-butenyl 4-diphosphate -> H2O + NADP + Isopentenyldiphosphate  (cytosol)
   Genes: GPOL_RS07865
   KEGG R05884

Subsystem: Terpenoid backbone biosynthesis